Pathway: Monobactam biosynthesis - Mesorhizobium sp. AR10
KEGG pathway mesu00261
Organism: Mesorhizobium sp. AR10 (Prokaryotes > Bacteria > Alphaproteobacteria > Mesorhizobium)
Projected from a reference pathway through KEGG orthologs, so not all of it need apply to this organism.
Only part of this genome's gene assignments is listed here.
Class: Metabolism > Biosynthesis of other secondary metabolites

Monobactams are beta-lactam antibiotics containing a monocyclic beta-lactam nucleus, which is structurally different from penicillin and cephalosporin core structures with another fused ring. This diagram shows biosynthesis of nocardicin A, a naturally occurring monobactam, via the pentapeptide formed by condensation of L-4-hydroxyphenylglycine (L-pHPG), L-arginine and L-serine. Other naturally occurring monobactams are also shown but the biosynthetic pathway is not yet fully characterized. Sulfazecin and other 3-aminomonobactamic acid derivatives are derived from serine or threonine, and tabtoxinine-beta-lactam is a phytotoxin. Aztreonam, a synthetic monobactam originally isolated as SQ 26,180 from Chromobacterium violaceum, is the first clinically used monobactam.

Reactions
  L-Aspartate => 4-Phospho-L-aspartate. ATP + L-Aspartate <=> ADP + 4-Phospho-L-aspartate (R00480, EC 2.7.2.4). Catalysed by aspartate kinase: LHFGNBLO_001806.
  Sulfate => Adenylyl sulfate. ATP + Sulfate <=> Diphosphate + Adenylyl sulfate (R00529, EC 2.7.7.4). Catalysed by bifunctional enzyme CysN/CysC: cysN (LHFGNBLO_005345), cysN (LHFGNBLO_006535); sulfate adenylyltransferase subunit 2: cysD (LHFGNBLO_005346), cysD (LHFGNBLO_006534).
  Pyruvate + L-Aspartate 4-semialdehyde => (2S,4S)-4-Hydroxy-2,3,4,5-tetrahydrodipicolinate. L-Aspartate 4-semialdehyde + Pyruvate <=> (2S,4S)-4-Hydroxy-2,3,4,5-tetrahydrodipicolinate + H2O (R10147, EC 4.3.3.7). Catalysed by 4-hydroxy-tetrahydrodipicolinate synthase: LHFGNBLO_004089.
  (2S,4S)-4-Hydroxy-2,3,4,5-tetrahydrodipicolinate => 2,3,4,5-Tetrahydrodipicolinate. 2,3,4,5-Tetrahydrodipicolinate + NAD+ + H2O <=> (2S,4S)-4-Hydroxy-2,3,4,5-tetrahydrodipicolinate + NADH + H+ (R04198, EC 1.17.1.8). Catalysed by 4-hydroxy-tetrahydrodipicolinate reductase: dapB (LHFGNBLO_001003), dapB (LHFGNBLO_005047).
  (2S,4S)-4-Hydroxy-2,3,4,5-tetrahydrodipicolinate => 2,3,4,5-Tetrahydrodipicolinate. 2,3,4,5-Tetrahydrodipicolinate + NADP+ + H2O <=> (2S,4S)-4-Hydroxy-2,3,4,5-tetrahydrodipicolinate + NADPH + H+ (R04199, EC 1.17.1.8). Catalysed by 4-hydroxy-tetrahydrodipicolinate reductase: dapB.
